Alternate Carbon and Nitrogen source, Amines and Polyamines Metabolism in an organism or community that the file does not name
Subsystem of bin_151 (msysbio/microbetag), a genome-scale metabolic model of an organism or community that the file does not name. It holds 9 reactions and 4 genes.
The model file names no subsystems; reactions are grouped by the subsystem or pathway that their identifiers have in BiGG, VMH, KEGG or MetaCyc, so a group may be only a fragment of its pathway.

1. CHOLINE-SULFATASE-RXN, EC 3.1.6.6
   Choline sulfate + H2O -> Choline + H+ + Sulfate  (cytosol)

2. Creatinase
   Creatine cytosol + H2O -> Sarcosine + Urea  (cytosol)

3. Dimethylglycine dehydrogenase
   N,N-Dimethylglycine + H2O + NAD+ <-> Formaldehyde + H+ + NADH + Sarcosine  (cytosol)

4. Sarcosine oxidase  tetrahydrofolate dependent
   O2 + Sarcosine + 5,6,7,8-Tetrahydrofolate -> Glycine + Hydrogen peroxide + 5,10-Methylenetetrahydrofolate  (cytosol)
   Genes: c_000000324020_1

5. Carnitine 3 dehydrogenase
   L-Carnitine + NAD+ -> 3 dehydrocarnitine + H+ + NADH  (cytosol)

6. 3 oxoacid CoA transferase  Succinyl CoA dehydrocarnitine
   3 dehydrocarnitine + Succinyl-CoA -> 3 dehydrocarnitine coenzyme A + Succinate  (cytosol)
   Genes: c_000000063833_5

7. Glycine betaine CoA C acetyltransferase
   CoA + 3 dehydrocarnitine coenzyme A <-> Acetyl-CoA + Glycine betaine coenzyme A  (cytosol)
   Genes: c_000000063833_4 or c_000000088749_2

8. Glycine betaine CoA thioesterase
   Glycine betaine coenzyme A + H2O -> CoA + Glycine betaine + H+  (cytosol)

9. Gamma glutamyl gamma aminobutyric acid dehydrogenase
   Gamma-glutamyl-gamma-butyraldehyde + H2O + NAD+ <-> Gamma-glutamyl-gamma aminobutyric acid + 2 H+ + NADH  (cytosol)